N-acetylneuraminate and N-acetylmannosamine degradation II in an organism or community that the file does not name
Subsystem of output (mishakula-group/BioEMMA_article), a genome-scale metabolic model of an organism or community that the file does not name. It holds 6 reactions and 2 genes.

- N-Acetyl-D-glucosamine ⇌ N-Acetyl-D-mannosamine in the cytosol. N-acetyl-D-glucosamine 2-epimerase (EC 5.1.3.8), encoded by BJKHBEAE_03561.
- Neu5Ac ⇌ Pyruvate + N-Acetyl-D-mannosamine in the cytosol. N-Acetylneuraminate pyruvate-lyase (N-acetyl-D-mannosamine-forming) (EC 4.1.3.3), encoded by BJKHBEAE_03431.
- 5-acetamido-3,5-dideoxy-D-glycero-alpha-D-galacto-non-2-ulopyranosonate ⇌ Pyruvate + N-Acetyl-D-mannosamine in the cytosol. N-Acetylneuraminate pyruvate-lyase (N-acetyl-D-mannosamine-forming) (EC 4.1.3.3), encoded by BJKHBEAE_03431.
- 5-acetamido-3,5-dideoxy-D-glycero-beta-D-galacto-non-2-ulopyranosonate ⇌ Pyruvate + N-Acetyl-D-mannosamine in the cytosol. N-Acetylneuraminate pyruvate-lyase (N-acetyl-D-mannosamine-forming) (EC 4.1.3.3), encoded by BJKHBEAE_03431.
- N-Acetyl-beta-D-glucosamine ⇌ N-Acetyl-D-mannosamine in the cytosol. N-acetyl-D-glucosamine 2-epimerase (EC 5.1.3.8), encoded by BJKHBEAE_03561.
- N-Acyl-D-glucosamine ⇌ N-Acyl-D-mannosamine in the cytosol. N-Acyl-D-glucosamine 2-epimerase (EC 5.1.3.8), encoded by BJKHBEAE_03561.

Genes: BJKHBEAE_03561, BJKHBEAE_03431